One subsystem of 2572075.3 (emmamglass/Bacterial_Pathogens_GENRE_Database), a genome-scale metabolic model of Campylobacter jejuni: 24 reactions and 20 genes.
The model file names no subsystems; reactions are grouped by the subsystem or pathway that their identifiers have in BiGG, VMH, KEGG or MetaCyc, so a group may be only a fragment of its pathway.
The model names genes by KEGG entries, such as lagg:B0E33_10030. These are probably homologs, not this organism's own genes.

- 4-Guanidinobutanamide + H2O -> 4-Guanidinobutanoate + NH3 in the cytosol. 4-Guanidinobutanamide amidohydrolase (EC 3.5.1.4), encoded by lagg:B0E33_10030 or vei:Veis_0353.
- L-Arginine + H+ <-> Agmatine + CO2 in the cytosol. ARGDC (EC 4.1.1.19), encoded by cje:Cj0764c.
- H2O + Agmatine -> NH3 + N-Carbamoylputrescine in the cytosol. AGMATINE-DEIMINASE-RXN (EC 3.5.3.12), encoded by cjer:H730_05625.
- N-Carbamoylputrescine + H2O + 2 H+ -> Putrescine + CO2 + NH3 in the cytosol. N-Carbamoylputrescine amidohydrolase (EC 3.5.1.53), encoded by cje:Cj0947c.
- Acetyl-CoA + Putrescine -> N-Acetylputrescine + CoA + H+ in the cytosol. Acetyl-Coa:Putrescine N-Acetyltransferase (EC 2.3.1.57), encoded by fnu:FN1057.
- (2S,4R)-2-amino-4-hydroxypentanedioate + 2-Oxoglutarate <-> (2R)-2-hydroxy-4-oxopentanedioate + L-Glutamate in the cytosol. L-erythro-4-Hydroxyglutamate:2-oxoglutarate aminotransferase (EC 2.6.1.1, 2.6.1.23), encoded by cjer:H730_04675.
- ATP + L-Glutamate <-> L-Glutamyl 5-phosphate + ADP in the cytosol. ATP-L-glutamate 5-phosphotransferase (EC 2.7.2.11), encoded by cje:Cj0097.
- NADPH + H+ + L-Glutamyl 5-phosphate -> NADP + Phosphate + L-Glutamate5-semialdehyde in the cytosol. Glutamate-5-Semialdehyde Dehydrogenase, Glyoxysome (EC 1.2.1.41), encoded by cje:Cj0558c.
- L-Glutamate5-semialdehyde + H2O + NAD <-> NADH + L-Glutamate + 2 H+ in the cytosol. L-Glutamate 5-semialdehyde:NAD+ oxidoreductase (EC 1.2.1.88, 1.5.1.12), encoded by cjj:CJJ81176_1495.
- Acetyl-CoA + L-Glutamate -> N-Acetyl-L-glutamate + CoA + H+ in the cytosol. Amino-Acid N-Acetyltransferase (EC 2.3.1.1), encoded by cje:Cj0225.
- ATP + N-Acetyl-L-glutamate <-> ADP + n-acetylglutamyl-phosphate in the cytosol. ACETYLGLUTKIN-RXN (EC 2.7.2.8), encoded by cji:CJSA_0203.
- n-acetylglutamyl-phosphate + NADPH + H+ <-> 2-Acetamido-5-oxopentanoate + NADP + Phosphate in the cytosol. N-Acetyl-G-Glutamyl-Phosphate Reductase, Irreversible, Mitochondrial (EC 1.2.1.38), encoded by cje:Cj0224.
- N-Acetylornithine + 2-Oxoglutarate <-> L-Glutamate + 2-Acetamido-5-oxopentanoate in the cytosol. 2-N-acetyl-L-ornithine:2-oxoglutarate 5-aminotransferase (EC 2.6.1.11), encoded by cjej:N564_00212.
- (2S)-2-amino-5-[(3-aminopropyl)amino]pentanoate + H+ -> Spermidine + CO2 in the cytosol. carboxyspermidine carboxy-lyase (spermidine-forming) (EC 4.1.1.-, 4.1.1.96), encoded by cje:Cj1515c.
- (2S)-2-amino-4-[(3-aminopropyl)amino]butanoate + H+ -> Bis(3-aminopropyl)amine + CO2 in the cytosol. carboxynorspermidine carboxy-lyase (norspermidine-forming) (EC 4.1.1.-, 4.1.1.96), encoded by cje:Cj1515c.
- Allophanate + H2O + 3 H+ -> 2 CO2 + 2 NH3 in the cytosol. Urea-1-carboxylate amidohydrolase (EC 3.5.1.54), encoded by acb:A1S_1269 or rru:Rru_A1505.
- NADP + L-Proline <-> 1-Pyrroline-5-carboxylate + NADPH + 2 H+ in the cytosol. 1-pyrroline-5-carboxylate reductase (EC 1.5.1.2), encoded by cju:C8J_1017.
- NAD + L-Proline <-> NADH + 2 H+ + 1-Pyrroline-5-carboxylate in the cytosol. 1-pyrroline-5-carboxylate reductase (EC 1.5.1.2), encoded by cju:C8J_1017.
- L-Proline + A <-> 1-Pyrroline-5-carboxylate + AH2 in the cytosol. L-proline:(acceptor) oxidoreductase (EC 1.5.99.8), encoded by cjj:CJJ81176_1495.
- trans-4-Hydroxy-L-proline + NAD <-> 3-Hydroxy-L-1-pyrroline-5-carboxylate + NADH + 2 H+ in the cytosol. HPROa (EC 1.5.1.2), encoded by cju:C8J_1017.
- NADP + trans-4-Hydroxy-L-proline <-> NADPH + 2 H+ + 3-Hydroxy-L-1-pyrroline-5-carboxylate in the cytosol. L-hydroxyproline dehydrogenase (NADP) (EC 1.5.1.2), encoded by cju:C8J_1017.
- 4-Hydroxy-L-glutamate + NADH + 2 H+ <-> L-4-Hydroxyglutamatesemialdehyde + H2O + NAD in the cytosol. L-erythro-4-Hydroxyglutamate:NAD+ oxidoreductase (EC 1.5.1.12, 1.5.99.8), encoded by cjj:CJJ81176_1495.
- L-Proline -> D-Proline in the cytosol. Proline Racemase (EC 5.1.1.4), encoded by hdi:HDIA_0807.
- Ornithine + Carbamoylphosphate -> Phosphate + H+ + Citrulline in the cytosol. Carbamoyl-phosphate:L-ornithine carbamoyltransferase (EC 2.1.3.3), encoded by cjj:CJJ81176_1012.

Genes: lagg:B0E33_10030, vei:Veis_0353, cje:Cj0764c, cje:Cj0947c, cjer:H730_04675, cje:Cj0097, cje:Cj0225, cje:Cj1515c, acb:A1S_1269, rru:Rru_A1505, cje:Cj0224, cju:C8J_1017, cjj:CJJ81176_1495, hdi:HDIA_0807, cji:CJSA_0203, cjej:N564_00212, cjer:H730_05625, fnu:FN1057, cje:Cj0558c, cjj:CJJ81176_1012

Subsystem: Arginine and proline metabolism